Organism: Mus musculus
Category: Metabolite Pathway / Metabolic
Propagated by homology from SMP0034478

Steps:
1. NADH + Dihydroxyacetone phosphate + Hydrogen Ion => NAD + Glycerol 3-phosphate; catalysed by Glycerol-3-phosphate dehydrogenase [NAD(+)], cytoplasmic (Gpd1)
2. Gondoyl-CoA + Glycerol 3-phosphate => Coenzyme A + LPA(20:1(11Z)/0:0); catalysed by Glycerol-3-phosphate acyltransferase 1, mitochondrial (Gpam)
3. Transport: LPA(20:1(11Z)/0:0) [Mitochondrial Outer Membrane] => LPA(20:1(11Z)/0:0) [Endoplasmic Reticulum Membrane]
4. LPA(20:1(11Z)/0:0) + Dihomo-gamma-Linolenoyl-CoA => Coenzyme A + PA(20:1(11Z)/20:3(8Z,11Z,14Z)); catalysed by 1-acyl-sn-glycerol-3-phosphate acyltransferase beta (Agpat2)
5. Water + PA(20:1(11Z)/20:3(8Z,11Z,14Z)) => DG(20:1(11Z)/20:3(8Z,11Z,14Z)/0:0) + Phosphate; catalysed by Phosphatidate phosphatase LPIN1 (Lpin1)
6. DG(20:1(11Z)/20:3(8Z,11Z,14Z)/0:0) + Docosadienoyl-CoA => Coenzyme A + TG(20:1(11Z)/20:3(8Z,11Z,14Z)/22:2(13Z,16Z)); catalysed by Diacylglycerol O-acyltransferase 1 (Dgat1)

Linked pathways:
Glycolysis via Dihydroxyacetone phosphate

Proteins:
Diacylglycerol O-acyltransferase 1 (Dgat1, Q9Z2A7); Glycerol-3-phosphate acyltransferase 1, mitochondrial (Gpam, Q61586); Phosphatidate phosphatase LPIN1 (Lpin1, Q91ZP3); 1-acyl-sn-glycerol-3-phosphate acyltransferase beta (Agpat2, Q8K3K7); Glycerol-3-phosphate dehydrogenase [NAD(+)], cytoplasmic (Gpd1, P13707)

Metabolites:
Coenzyme A; DG(20:1(11Z)/20:3(8Z,11Z,14Z)/0:0); Dihomo-gamma-Linolenoyl-CoA; Dihydroxyacetone phosphate; Docosadienoyl-CoA; Glycerol 3-phosphate; Gondoyl-CoA; Hydrogen Ion; LPA(20:1(11Z)/0:0); NAD; NADH; PA(20:1(11Z)/20:3(8Z,11Z,14Z)); Phosphate; TG(20:1(11Z)/20:3(8Z,11Z,14Z)/22:2(13Z,16Z)); Water

Description:
A triglyceride (TG, triacylglycerol, TAG, or triacylglyceride) is an ester derived from glycerol and three fatty acids. Triglycerides are the main constituents of body fat in humans and other animals, as well as vegetable fat. They are also present in the blood to enable the bidirectional transference of adipose fat and blood glucose from the liver, and are a major component of human skin oils (Wikipedia). De novo biosynthesis of triglycerides is also known as the phosphatidic acid pathway, and it is mainly associated with the liver and adipose tissue. All membrane-localized enzymes are coloured dark green in the image. First, dihydroxyacetone phosphate (or glycerone phosphate) from glycolysis is used by the cytosolic enzyme glycerol-3-phosphate dehydrogenase [NAD(+)] to synthesize sn-glycerol 3-phosphate. Second, the mitochondrial outer membrane enzyme glycerol-3-phosphate acyltransferase esterifies an acyl-group to the sn-1 position of sn-glycerol 3-phosphate to form 1-acyl-sn-glycerol 3-phosphate (lysophosphatidic acid or LPA). The next three steps are localized to the endoplasmic reticulum membrane. The enzyme 1-acyl-sn-glycerol-3-phosphate acyltransferase converts LPA into phosphatidic acid (1,2-diacyl-sn-glycerol 3-phosphate) by esterifying an acyl-group to the sn-2 position of the glycerol backbone. Next, magnesium-dependent phosphatidate phosphatase catalyzes the conversion of phosphatidic acid into diacylglycerol. Last, the enzyme diacylglycerol O-acyltransferase synthesizes triacylglycerol from diacylglycerol and a fatty acyl-CoA.

References:
PMID 8944226, PMID 3027100, PMID 3755721, PMID 3015943, PMID 11792863, PMID 11138012, PMID 16141072

Pathway: De Novo Triacylglycerol Biosynthesis TG(20:1(11Z)/20:3(8Z,11Z,14Z)/22:2(13Z,16Z)) (SMP0067639, PW068649)